Cardiolipin Biosynthesis CL(a-13:0/i-17:0/i-20:0/i-14:0) (SMP0047128, PW048034)

Organism: Homo sapiens
Category: Disease

Reactions and transport
1. NADH + Dihydroxyacetone phosphate + Hydrogen Ion => NAD + Glycerol 3-phosphate; enzyme: Glycerol-3-phosphate dehydrogenase [NAD(+)], cytoplasmic (GPD1)
2. Anteisotridecanoyl-CoA + Glycerol 3-phosphate => Coenzyme A + LPA(a-13:0/0:0); enzyme: Glycerol-3-phosphate acyltransferase 1, mitochondrial (GPAM)
3. Isoheptadecanoyl-CoA + LPA(a-13:0/0:0) => Coenzyme A + PA(a-13:0/i-17:0); enzyme: 1-acyl-sn-glycerol-3-phosphate acyltransferase epsilon (AGPAT5)
4. Cytidine triphosphate + PA(a-13:0/i-17:0) => CDP-DG(a-13:0/i-17:0) + Pyrophosphate; enzyme: Phosphatidate cytidylyltransferase 2 (CDS2); EC 2.7.7.41
5. CDP-DG(a-13:0/i-17:0) + Glycerol 3-phosphate => Cytidine monophosphate + PGP(a-13:0/i-17:0); enzyme: CDP-diacylglycerol--glycerol-3-phosphate 3-phosphatidyltransferase, mitochondrial (PGS1); EC 2.7.8.5
6. Water + PGP(a-13:0/i-17:0) => Phosphate + PG(a-13:0/i-17:0); enzyme: Phosphatidylglycerophosphatase and protein-tyrosine phosphatase 1 (PTPMT1)
7. CDP-DG(i-20:0/i-14:0) + PG(a-13:0/i-17:0) => Cytidine monophosphate + CL(a-13:0/i-17:0/i-20:0/i-14:0); enzyme: Cardiolipin synthase (CRLS1)

Linked pathways
Glycolysis via Dihydroxyacetone phosphate

Proteins
Phosphatidate cytidylyltransferase 2 (CDS2, O95674); Cardiolipin synthase (CRLS1, Q9UJA2); CDP-diacylglycerol--glycerol-3-phosphate 3-phosphatidyltransferase, mitochondrial (PGS1, Q32NB8); Glycerol-3-phosphate acyltransferase 1, mitochondrial (GPAM, Q9HCL2); Glycerol-3-phosphate dehydrogenase [NAD(+)], cytoplasmic (GPD1, P21695); Phosphatidylglycerophosphatase and protein-tyrosine phosphatase 1 (PTPMT1, Q8WUK0); 1-acyl-sn-glycerol-3-phosphate acyltransferase epsilon (AGPAT5, Q9NUQ2)

Metabolites
Anteisotridecanoyl-CoA; CDP-DG(a-13:0/i-17:0); CDP-DG(i-20:0/i-14:0); CL(a-13:0/i-17:0/i-20:0/i-14:0); Coenzyme A; Cytidine monophosphate; Cytidine triphosphate; Dihydroxyacetone phosphate; Glycerol 3-phosphate; Hydrogen Ion; Isoheptadecanoyl-CoA; LPA(a-13:0/0:0); NAD; NADH; PA(a-13:0/i-17:0); PG(a-13:0/i-17:0); PGP(a-13:0/i-17:0); Phosphate; Pyrophosphate; Water

Summary
Cardiolipin (CL) is an important component of the inner mitochondrial membrane where it constitutes about 20% of the total lipid composition. It is essential for the optimal function of numerous enzymes that are involved in mitochondrial energy metabolism. (Wikipedia) Cardiolipin biosynthesis occurs mainly in the mitochondria, but there also exists an alternative synthesis route for CDP-diacylglycerol that takes place in the endoplasmic reticulum. This second route may supplement this pathway. All membrane-localized enzymes are coloured dark green in the image. First, dihydroxyacetone phosphate (or glycerone phosphate) from glycolysis is used by the cytosolic enzyme glycerol-3-phosphate dehydrogenase [NAD(+)] to synthesize sn-glycerol 3-phosphate. Second, the mitochondrial outer membrane enzyme glycerol-3-phosphate acyltransferase esterifies an acyl-group to the sn-1 position of sn-glycerol 3-phosphate to form 1-acyl-sn-glycerol 3-phosphate (lysophosphatidic acid or LPA). Third, the enzyme 1-acyl-sn-glycerol-3-phosphate acyltransferase converts LPA into phosphatidic acid (PA or 1,2-diacyl-sn-glycerol 3-phosphate) by esterifying an acyl-group to the sn-2 position of the glycerol backbone. PA is then transferred to the inner mitochondrial membrane to continue cardiolipin synthesis. Fourth, magnesium-dependent phosphatidate cytidylyltransferase catalyzes the conversion of PA into CDP-diacylglycerol. Fifth, CDP-diacylglycerol--glycerol-3-phosphate 3-phosphatidyltransferase synthesizes phosphatidylglycerophosphate (PGP). Sixth, phosphatidylglycerophosphatase and protein-tyrosine phosphatase dephosphorylates PGP to form phosphatidylglycerol (PG). Last, cardiolipin synthase catalyzes the synthesis of cardiolipin by transferring a phosphatidyl group from a second CDP-diacylglycerol to PG. It requires a divalent metal cation cofactor. Newly synthesized cardiolipins undergo remodeling, a process carried out by the enzyme tafazzin. A mutated tafazzin gene disrupts this post-synthetic remodeling and causes Barth syndrome (BTHS), an X-linked human disease (PMID: 16973164). BTHS patients seem to lack acyl specificity and consequently, many potential cardiolipin species can exist (PMID: 16226238).

References
PMID 16678169, PMID 21173190, PMID 22409430, PMID 18238778, PMID 16460752, PMID 24549054, PMID 7772607, PMID 14702039, PMID 17974005